One subsystem of 160490.10 (emmamglass/PATHGENN), a genome-scale metabolic model of Streptococcus pyogenes M1 GAS: 14 reactions and 18 genes.
The model file names no subsystems; reactions are grouped by the subsystem or pathway that their identifiers have in BiGG, VMH, KEGG or MetaCyc, so a group may be only a fragment of its pathway.
Identifiers like vow:A9237_17550 are KEGG genes, often of other species, which seem to stand in for this genome's matching genes.

1. L-Arogenate hydro-lyase (decarboxylating), EC 4.2.1.51, 4.2.1.91
   Pretyrosine + H+ -> L-Phenylalanine + H2O + CO2  (cytosol)
   Genes: vow:A9237_17550 or ipo:Ilyop_1568 or amim:MIM_c06300 or mpri:MP3633_1170 or pge:LG71_10090

2. Shikimate 5-Dehydrogenase, EC 1.1.1.25, 1.1.1.282
   Shikimate + NADP <-> 3-Dehydroshikimate + NADPH + H+  (cytosol)
   Genes: spy:SPy_1584 or spz:M5005_Spy0441

3. 3-DEHYDROQUINATE-DEHYDRATASE-RXN, EC 4.2.1.10
   5-Dehydroquinate <-> H2O + 3-Dehydroshikimate  (cytosol)
   Genes: spy:SPy_0809

4. Dahpsyn-Rxn.N, EC 2.5.1.54, 4.1.2.15
   H2O + Phosphoenolpyruvate + D-Erythrose4-phosphate -> DAHP + Phosphate  (cytosol)
   Genes: spy:SPy_1576

5. 3-Dehydroquinate-Synthase-Rxn.D, EC 4.2.3.4
   DAHP -> Phosphate + 5-Dehydroquinate  (cytosol)
   Genes: spy:SPy_1577

6. L-arogenate:2-oxoglutarate aminotransferase, EC 2.6.1.57, 2.6.1.78
   Oxaloacetate + Pretyrosine <-> L-Aspartate + Prephenate  (cytosol)
   Genes: mdv:C5Q96_00430

7. Prephenate Dehydratase, EC 4.2.1.51, 4.2.1.91
   Prephenate + H+ -> Phenylpyruvate + H2O + CO2  (cytosol)
   Genes: vow:A9237_17550 or ipo:Ilyop_1568 or amim:MIM_c06300 or mpri:MP3633_1170 or pge:LG71_10090

8. ATP:shikimate 3-phosphotransferase, EC 2.7.1.71
   ATP + Shikimate <-> 3-phosphoshikimate + ADP + H+  (cytosol)
   Genes: spy:SPy_1351

9. 3-Phosphoshikimate 1-Carboxyvinyltransferase, EC 2.5.1.19
   Phosphoenolpyruvate + 3-phosphoshikimate -> 5-O--1-Carboxyvinyl-3-phosphoshikimate + Phosphate  (cytosol)
   Genes: spy:SPy_1352

10. Chorismate Synthase, EC 4.2.3.5
   5-O--1-Carboxyvinyl-3-phosphoshikimate -> Phosphate + Chorismate  (cytosol)
   Genes: spy:SPy_0810

11. Chorismate Mutase, EC 5.4.99.5
   Chorismate -> Prephenate  (cytosol)
   Genes: spy:SPy_0722

12. ANS, EC 4.1.3.27
   L-Glutamine + Chorismate -> Pyruvate + L-Glutamate + H+ + Anthranilate  (cytosol)
   Genes: spy:SPy_1991 or sen:SACE_5354

13. ANPRT, EC 2.4.2.18
   Anthranilate + PRPP -> N-5-phosphoribosyl-anthranilate + PPi + H+  (cytosol)
   Genes: daa:AKL17_1428

14. Chorismate Pyruvate-Lyase (Amino-Accepting; Anthranilate-Forming), EC 4.1.3.27
   NH3 + Chorismate -> H2O + Pyruvate + H+ + Anthranilate  (cytosol)
   Genes: spy:SPy_1991 or sen:SACE_5354

Genes: vow:A9237_17550, ipo:Ilyop_1568, amim:MIM_c06300, mpri:MP3633_1170, pge:LG71_10090, daa:AKL17_1428, spy:SPy_0722, spy:SPy_1584, spz:M5005_Spy0441, spy:SPy_1991, sen:SACE_5354, spy:SPy_1576, mdv:C5Q96_00430, spy:SPy_0809, spy:SPy_1351, spy:SPy_1352, spy:SPy_0810, spy:SPy_1577

Subsystem: Phenylalanine, tyrosine and tryptophan biosynthesis